metaCycRxns (SysBioChalmers/RAVEN): pyrimidine deoxyribonucleotides dephosphorylation
Organism: an organism or community that the file does not name
3 reactions.

reaction | equation | compartment | EC | gene rule | PMID
DUTP-PYROP-RXN: dUTP nucleotidohydrolase | dUTP + H2O → dUMP + PPi + H+ | several | 3.6.1.23, 3.6.1.9 | - | -
RXN-14188 | 5-hydroxy-CTP + H2O → 5-hydroxy-CMP + PPi + H+ | several | - | - | -
DCTP-PYROPHOSPHATASE-RXN: dCTP nucleotidohydrolase | dCTP + H2O → dCMP + PPi + H+ | several | 3.6.1.9, 3.6.1.12, 3.6.1.65 | - | -